EMBL GEMs Paenibacillus antibioticophila GD11, a genome-scale metabolic model of Paenibacillus antibioticophila GD11: subsystems with one or two reactions
The model file names no subsystems; reactions are grouped by the subsystem or pathway that their identifiers have in BiGG, VMH, KEGG or MetaCyc, so a group may be only a fragment of its pathway.

Glycolysis
- ATP + 2 H+ + 2-Dehydro-D-gluconate => ADP + 6-Phospho-2-dehydro-D-gluconate in the cytosol. Dehydrogluconokinase (EC 2.7.1.13), encoded by WP_071784251.1.
- NADPH + 6-Phospho-2-dehydro-D-gluconate <=> 6-Phospho-D-gluconate + 2 H+ + NADP+ in the cytosol. Phosphogluconate 2 dehydrogenase (EC 1.1.1.43), encoded by WP_071784150.1.

Tyrosine metabolism
- H+ + 5-Carboxy-2-oxohept-3-enedioate => CO2 + 2-Hydroxyhepta-2-4-dienedioate in the cytosol. 5 carboxy 2 oxohept 3 enedioate decarboxylation, no gene assigned.

Pentose and glucuronate interconversions
- 2 H2O + Alpha-L-Arabinan (3 subunits) => 3 L-Arabinose in the extracellular space. Alpha-N-arabinofuranosidase, encoded by WP_044477956.1.
- ATP + D-Ribulose => ADP + H+ + D-Ribulose 5-phosphate in the cytosol. RBK Dr (EC 2.7.1.16, 2.7.1.47), no gene assigned.

Vitamins & Cofactor Biosynthesis
- Acyl carrier protein + H2O => Apoprotein + H+ + Pantetheine 4'-phosphate in the cytosol. [acyl-carrier-protein] phosphodiesterase (EC 3.1.4.14), encoded by WP_044478473.1.

Propanoate metabolism
- ATP + CoA + Propionate (n-C3:0) => AMP + Propanoyl-CoA + Diphosphate in the cytosol. Acetyl-CoA synthase (propionate) (EC 6.2.1.17), encoded by WP_044479203.1.

Nucleotides
- DAMP + DATP <=> 2 DADP in the cytosol. Adenylate kinase (d form), encoded by WP_044482504.1.
- ATP + H+ + Sulfate => Adenosine 5'-phosphosulfate + Diphosphate in the cytosol. Sulfate adenylyltransferase (EC 2.7.7.4), encoded by WP_044482492.1.

Thiamine metabolism
- 5-amino-1-(5-phospho-D-ribosyl)imidazole + 2 H+ => 4-Amino-5-hydroxymethyl-2-methylpyrimidine + Glycolaldehyde + Phosphate in the cytosol. 4 amino 5 hydroxymethyl 2 methylpyrimidine synthetase, no gene assigned.

Purine metabolism (De novo)
- 5-amino-1-(5-phospho-D-ribosyl)imidazole + ATP + CO2 + H2O => 5-amino-1-(5-phospho-D-ribosyl)imidazole-4-carboxylate + ADP + 2 H+ + Phosphate in the cytosol. Phosphoribosylaminoimidazole carboxylase  ATP dependent, encoded by WP_044477177.1 and WP_081671599.1.

1 2 Propanediol Catabolism
- H+ + NADH + Propanal <=> NAD+ + 1-Propanol in the cytosol. Alcohol dehydrogenase Propanal (EC 1.1.1.202), no gene assigned.
- CoA + NAD+ + Propanal <=> H+ + NADH + Propanoyl-CoA in the cytosol. Methylmalonate-semialdehyde dehydrogenase (propanol) (EC 1.2.1.87), no gene assigned.

Redox Metabolism
- Formaldehyde + H2O + NAD+ => Formate + 2 H+ + NADH in the cytosol. Aldehyde dehydrogenase  formaldehyde  NAD (EC 1.2.1.46), encoded by WP_044481489.1.

Sulfur metabolism
- Adenosine 5'-phosphosulfate + Reduced thioredoxin => AMP + 2 H+ + Sulfite + Oxidized thioredoxin in the cytosol. Adenosine 5'-phosphosulfate reductase; (EC 1.8.4.10), encoded by WP_044482493.1.
- 2 Reduced glutathione + Thiosulfate <=> Oxidized glutathione + Hydrogen sulfide + Sulfite in the cytosol. Thiosulfate Reductase (EC 2.8.1.3), no gene assigned.

Alternate Carbon and Nitrogen source, Amines and Polyamines Metabolism
- Betaine aldehyde + H2O + NADP+ => Glycine betaine + 2 H+ + NADPH in the cytosol. Betaine-aldehyde dehydrogenase (EC 1.2.1.8), no gene assigned.
- H2O + Choline sulfate => Choline + H+ + Sulfate in the cytosol. CHOLINE-SULFATASE-RXN (EC 3.1.6.6), encoded by WP_044477950.1.

Cellulose Metabolism
- Phosphate + Cellobiose <=> D-Glucose 1-phosphate + D-Glucose in the cytosol. Cellobiose phosphorylase (EC 2.4.1.20), encoded by WP_044478269.1.

Other Amino Acid Metabolism
- Choline + NAD+ => Betaine aldehyde + H+ + NADH in the cytosol. Choline dehydrogenase (EC 1.1.1.1), encoded by WP_044478014.1.

Secondary transporters
- H+ [extracellular space] + Chorismate [extracellular space] <=> Chorismate [cytosol] + H+ [cytosol]. Chorismate transport inout via proton symport, no gene assigned.
- H+ [extracellular space] + D-Sorbitol [extracellular space] => H+ [cytosol] + D-Sorbitol [cytosol]. D sorbitol transport in via proton symport, encoded by WP_044482334.1.

Polyprenyl Metabolism
- Farnesyl diphosphate + 7 Isopentenyl diphosphate => 7 Diphosphate + (E,E,E,E,E,E,E,Z,Z) Decaprenyl diphosphate in the cytosol. DCPDPS, no gene assigned.
- Isopentenyl diphosphate + (E,E,E,E,E,E,E,Z,Z) Decaprenyl diphosphate => Diphosphate + Undecaprenyl diphosphate in the cytosol. UDPDPS2, no gene assigned.

Folate biosynthesis
- Dihydroneopterin => Glycolaldehyde + 2 Amino 4 hydroxy 6 hydroxymethyl 7 8 dihydropteridine in the cytosol. Dihydroneopterin aldolase, encoded by WP_044482578.1.
- 4-Aminobenzoate + 2 Amino 4 hydroxy 6 hydroxymethyl 7 8 dihydropteridine => Dihydropteroate + H2O in the cytosol. Dihydropteroate synthase, encoded by WP_044482579.1.

UTP/CTP de novo Synthesis
- (S)-Dihydroorotate + Menaquinone 6 <=> Orotate + Menaquinol 6 in the cytosol. DHORD3 (EC 1.3.3.1), encoded by WP_044477829.1.

Riboflavin metabolism
- GTP + 3 H2O => Formate + 2 H+ + Diphosphate + 2 5 Diamino 6 hydroxy 4 5 phosphoribosylamino pyrimidine in the cytosol. GTP cyclohydrolase II, encoded by WP_044479072.1 or WP_044479910.1.
- H+ + H2O + 2 5 Diamino 6 hydroxy 4 5 phosphoribosylamino pyrimidine => 5-Amino-6-(5'-phosphoribosylamino)uracil + Ammonium in the cytosol. Diaminohydroxyphosphoribosylaminopyrimidine deaminase, encoded by WP_049894899.1.

Phosphate and sulfur
- O2 + Taurine + Flavin mononucleotide reduced => FMN + H+ + H2O + Sulfite + Aminoacetaldehyde in the cytosol. FMN dependent monooxygenase  taurine, no gene assigned.
- 4 H+ + 3 NADPH + Sulfite => 3 H2O + Hydrogen sulfide + 3 NADP+ in the cytosol. Sulfite reductase  NADPH2 (EC 1.8.1.2), encoded by WP_044478530.1 or WP_044478532.1.

Energy Metabolism
- 2 Fe3+ [extracellular space] + Ubiquinol [cytosol] => 2 Fe2+ [extracellular space] + 2 H+ [extracellular space] + Ubiquinone [cytosol]. Quinon:iron(III) oxidoreductase, no gene assigned.
- 2 H2 + NADP+ + Ferredoxin (oxidized form 4:2) <=> 3 H+ + NADPH + Ferredoxin (reduced form 4:2) in the cytosol. Ferredoxin NADPH linked hydrogenase, no gene assigned.

Glycine, serine and threonine metabolism
- Glycine + H+ + Lipoylprotein => CO2 + S Aminomethyldihydrolipoylprotein in the cytosol. Glycine-cleavage complex (EC 1.4.4.2), no gene assigned.
- NAD+ + Dihydrolipoyl carrier protein LarG => H+ + NADH + Lipoyl carrier protein LarG in the cytosol. Dihydrolipoamide dehydrogenase, no gene assigned.

One carbon pool by folate
- 5,6,7,8-Tetrahydrofolate + S Aminomethyldihydrolipoylprotein => 5,10-Methylenetetrahydrofolate + Ammonium + Dihydrolipolprotein in the cytosol. Glycine cleavage complex (EC 2.1.2.10), no gene assigned.

Central Metabolism
- H+ + NADPH + Succinic semialdehyde <=> Gamma-hydroxybutyrate + NADP+ in the cytosol. Gamma-hydroxybutyrate dehydrogenase (NADPH) (EC 1.1.1.-, 1.1.1.), encoded by WP_044477504.1.
- Myo-Inositol + NAD+ => H+ + NADH + 2-Inosose in the cytosol. Inositol 2-dehydrogenase (EC 1.1.1.18), encoded by WP_044478032.1 or WP_044480403.1 or WP_044481815.1.

Glucan Metabolism
- 3 H2O + Beta-1,3/1,4-glucan (Barley, n=4, Glc beta1->3,4 Glc) => 4 D-Glucose in the cytosol. Glucan hydrolysis by beta-1,4- and beta-1,3 glucosidase, encoded by WP_044480410.1 or WP_049894745.1 or WP_081671854.1.
- 5 H2O + Beta-1,3/1,4-glucan (Barley, n=6, Glc beta1->3,4 Glc) => 6 D-Glucose in the cytosol. Glucan hydrolysis by beta-1,4- and beta-1,3 glucosidase, encoded by WP_044480410.1 or WP_049894745.1 or WP_081671854.1.

Glyoxylate and dicarboxylate metabolism
- Glycolate + O2 => Glyoxylate + Hydrogen peroxide in the cytosol. Glycolate oxidase (EC 1.1.3.15), no gene assigned.
- Glyoxylate + H2O + O2 => H+ + Hydrogen peroxide + Oxalate in the cytosol. Glyoxylate dehydrogenase (EC 1.2.3.5), encoded by WP_044481094.1.

Glycogen Metabolism
- 1124 H2O + Glycogen (n=1500 repeat units) (glc alpha 1,4/6 glc) => 750 D-Glucose + 375 Maltose in the extracellular space. Glycogen hydrolysis by samylases, encoded by WP_044480349.1.

Glutathione metabolism
- 2 Reduced glutathione + Hydrogen peroxide => Oxidized glutathione + 2 H2O in the cytosol. Glutathione peridoxase (EC 1.11.1.9), encoded by WP_044481520.1.

Nitrite metabolism
- 2 H+ + NADH + Hydroxylamine => H2O + NAD+ + Ammonium in the cytosol. Hydroxylamine reductase (EC 1.7.99.1), encoded by WP_044477984.1.

Butanoate metabolism
- CO2 + H2O <=> H+ + Bicarbonate in the cytosol. HCO3 equilibration reaction (EC 4.2.1.1), encoded by WP_044478806.1 or WP_044482009.1 (can also be spontaneous).

ICIT transport
- H+ [extracellular space] + Isocitrate [extracellular space] <=> H+ [cytosol] + Isocitrate [cytosol]. Isocitrate transport inout via proton symport, no gene assigned.

Lipids
- Acetyl-CoA + 17 H+ + 6 Malonyl-CoA + 12 NADPH => 6 CO2 + 7 CoA + 5 H2O + 12 NADP+ + Tetradecanoate (n-C14:0) in the cytosol. B-ketoacyl synthetase (n-C14:0) (EC 2.3.1.41), encoded by (WP_044478308.1 and WP_071784171.1) or (WP_044478155.1 and WP_044478308.1 and WP_044478309.1 and WP_044478310.1 and WP_044480152.1 and WP_071784171.1).

Fatty acid elongation
- Acetyl-CoA + 20 H+ + 7 Malonyl-CoA + 14 NADPH => 7 CO2 + 8 CoA + 6 H2O + Hexadecanoate (n-C16:0) + 14 NADP+ in the cytosol. B-ketoacyl synthetase (palmitate, n-C16:0) (EC 2.3.1.85), encoded by (WP_044478308.1 and WP_071784171.1) or (WP_044478155.1 and WP_044478309.1 and WP_044478310.1 and WP_044480152.1 and WP_071784171.1).

Channel-type facilitator
- Potassium [cytosol] + H+ [extracellular space] => H+ [cytosol] + Potassium [extracellular space]. Potassium transport out via proton antiport, encoded by WP_044477844.1 or WP_044477845.1 or WP_044477848.1 or WP_044480551.1 or WP_044480557.1 or WP_044480558.1.

Anaplerotic Pathway
- Menaquinol 8 + 2 Pyruvate + Dihydrolipoyl carrier protein LarG <=> 2 D-Lactate + Menaquinone 8 + Lipoyl carrier protein LarG in the cytosol. Lactate dehydrogenase, no gene assigned.

Laminarine Metabolism
- H2O + Laminaribiose => 2 D-Glucose in the cytosol. Laminaribiase, encoded by WP_044480410.1 or WP_081671854.1.
- 14 H2O + Laminarin (n=30 repeat units, beta -1,3 glc) => 15 Laminaribiose in the extracellular space. Laminarinase (extracellular), encoded by WP_049894745.1.

Inositol phosphate metabolism
- D-Glucose 6-phosphate => 1D-myo-Inositol 1-phosphate in the cytosol. Myo Inositol 1 phosphate synthase (EC 5.5.1.4), no gene assigned.

Nicotinate and nicotinamide metabolism
- H+ + Nicotinate + 5-Phospho-alpha-D-ribose 1-diphosphate => Nicotinate D-ribonucleotide + Diphosphate in the cytosol. NAPRTase (EC 2.4.2.11), encoded by WP_044478446.1.

Biomass and maintenance functions
- ATP + H2O => ADP + H+ + Phosphate in the cytosol. Nucleoside-triphosphatase (ATP) (EC 3.6.4.9), encoded by WP_044479173.1 or WP_044479345.1 or WP_044482587.1.
- ATP + H2O => ADP + H+ + Phosphate in the cytosol. ATP maintenance requirement (EC 3.6.1.15, 3.6.1.3, 3.6.1.5), spontaneous (no gene).

Nitrate Reduction Pathway
- 5 H+ + Nitrite + 2 Ferredoxin (reduced form 4:2) => H2O + 2 Ferredoxin (oxidized form 4:2) + Hydroxylamine in the cytosol. Nitrite Reductase (hydroxylamine forming), no gene assigned.

Photorespiration/Glyoxylate Degredation
- H+ + Oxalate => CO2 + Formate in the cytosol. Oxalate decarboxylase (EC 4.1.1.2), encoded by WP_044481334.1.

Respiration
- ATP + Diphosphate => ADP + Inorganic triphosphate in the cytosol. Polyphosphate kinase, encoded by WP_044481241.1.

Vitamin B6 metabolism
- O2 + Pyridoxine => Hydrogen peroxide + Pyridoxal in the cytosol. Pyridoxine oxidase (EC 1.4.3.5), no gene assigned.

Raffinose Metabolism
- H2O + Raffinose => D-Fructose + Melibiose in the cytosol. Raffinose hydrolyzing enzyme (EC 3.2.1.26), encoded by WP_044477534.1 or WP_044482407.1 or WP_044482419.1.

Alternate Carbon source
- H2O + Raffinose => D-Fructose + Melibiose in the periplasm. Raffinose hydrolase (EC 3.2.1.26), encoded by WP_044477534.1 or WP_044482419.1.

Alanine, aspartate and glutamate metabolism
- Pyruvate + L-Serine <=> L-Alanine + Hydroxypyruvate in the cytosol. Serine-pyruvate aminotransferase (EC 2.6.1.51), encoded by WP_044480172.1.

FUM transport
- Succinate [cytosol] + Fumarate [extracellular space] <=> Fumarate [cytosol] + Succinate [extracellular space]. Succinate:fumarate antiporter, encoded by WP_044478952.1.

SUC transport
- ATP [cytosol] + H2O [cytosol] + Sucrose [extracellular space] => ADP [cytosol] + H+ [cytosol] + Phosphate [cytosol] + Sucrose [cytosol]. Sucrose transport in via ABC transport, no gene assigned.

Lipopolysaccharide biosynthesis
- DTDP-L-rhamnose + NADP+ <=> DTDP-4-dehydro-6-deoxy-L-mannose + H+ + NADPH in the cytosol. DTDP-4-dehydrorhamnose reductase (EC 1.1.1.133), encoded by WP_044480939.1.

Cofactor and Prosthetic Group Metabolism
- Hydrogen peroxide + Reduced thioredoxin => 2 H2O + Oxidized thioredoxin in the cytosol. Hydrogen peroxide reductase (thioredoxin) (EC 1.11.1.16), encoded by (WP_044478615.1 and WP_044480131.1) or (WP_044480131.1 and WP_044481884.1) or (WP_044480542.1 and WP_044481909.1).

Tryptophan metabolism
- 2-Oxoglutarate + L-Tryptophan <=> L-Glutamate + Indolepyruvate in the cytosol. Tryptophan transaminase (EC 2.6.1.27), encoded by WP_044477611.1 or WP_044482340.1 or WP_049894965.1.

Aminosugar metabolism
- H2O + UDP-N-acetyl-D-glucosamine => N-Acetyl-D-mannosamine + H+ + UDP in the cytosol. UDP-N-acetyl-D-glucosamine 2-epimerase (Hydrolysis) (EC 5.1.3.7), encoded by WP_044481620.1.